Pathway: Biosynthesis of secondary metabolites - Paraperibacillus marinus (part 2 of 2)
KEGG pathway pmaf01110
Organism: Paraperibacillus marinus (Prokaryotes > Bacteria > Bacilli > Paraperibacillus)
Projected from a reference pathway through KEGG orthologs, so not all of it need apply to this organism.
Only part of this genome's gene assignments is listed here.

[Further reactions]
* trans,trans-Farnesyl diphosphate <=> all-trans-Heptaprenyl diphosphate. trans,trans-Farnesyl diphosphate + 4 Isopentenyl diphosphate <=> all-trans-Heptaprenyl diphosphate + 4 Diphosphate (R09247, EC 2.5.1.30). Catalysed by heptaprenyl diphosphate synthase component 1: V1498_07955.
* Acetyl-CoA <=> Malonyl-CoA. ATP + Acetyl-CoA + HCO3- <=> ADP + Orthophosphate + Malonyl-CoA (R00742, EC 6.4.1.2). Catalysed by acetyl-CoA carboxylase carboxyl transferase subunit beta: accD (V1498_05125).
* Acetate <=> Acetyl-CoA. ATP + Acetate + CoA <=> AMP + Diphosphate + Acetyl-CoA (R00235, EC 6.2.1.1). Catalysed by acetyl-CoA synthetase: V1498_11095.
* cis-beta-D-Glucosyl-2-hydroxycinnamate <=> cis-2-Hydroxycinnamate. cis-beta-D-Glucosyl-2-hydroxycinnamate + H2O <=> cis-2-Hydroxycinnamate + D-Glucose (R04998, EC 3.2.1.21). Catalysed by beta-glucosidase: V1498_12020.
* Malonyl-CoA <=> Dodecanoyl-[acyl-carrier protein]. Malonyl-CoA + Acetyl-CoA <=> Dodecanoyl-[acyl-carrier protein] (R11671). Catalysed by enoyl-[acyl-carrier protein] reductase I: fabI (V1498_16270).
* Oxaloacetate <=> Phosphoenolpyruvate. ATP + Oxaloacetate <=> ADP + Phosphoenolpyruvate + CO2 (R00341, EC 4.1.1.49). Catalysed by phosphoenolpyruvate carboxykinase (ATP): pckA (V1498_04570).
* Phosphoenolpyruvate + Glycerone <=> Pyruvate + Glycerone phosphate (R01012, EC 2.7.1.121). Catalysed by phosphoenolpyruvate---glycerone phosphotransferase subunit DhaK: dhaK (V1498_12400).
* Pyruvate <=> Phosphoenolpyruvate. ATP + Pyruvate <=> ADP + Phosphoenolpyruvate (R00200, EC 2.7.1.40). Catalysed by pyruvate kinase: pyk (V1498_05140).
* Pyruvate <=> Acetyl-CoA. Pyruvate + CoA + NAD+ <=> Acetyl-CoA + CO2 + NADH + H+ (R00209, EC 1.2.1.104). Catalysed by pyruvate dehydrogenase E1 component subunit alpha: pdhA (V1498_01865), pdhA (V1498_15165).
* Pyruvate <=> Acetyl-CoA. 2 Reduced ferredoxin + Acetyl-CoA + CO2 + 2 H+ <=> 2 Oxidized ferredoxin + Pyruvate + CoA (R01196, EC 1.2.7.11). Catalysed by 2-oxoglutarate/2-oxoacid ferredoxin oxidoreductase subunit alpha: V1498_13940.
* L-Tyrosine <=> 3-(4-Hydroxyphenyl)pyruvate. L-Tyrosine + 2-Oxoglutarate <=> 3-(4-Hydroxyphenyl)pyruvate + L-Glutamate (R00734, EC 2.6.1.9). Catalysed by histidinol-phosphate aminotransferase: hisC.
* Dimethylallyl diphosphate <=> tRNA containing 6-isopentenyladenosine. Dimethylallyl diphosphate + tRNA adenine <=> Diphosphate + tRNA containing 6-isopentenyladenosine (R01122, EC 2.5.1.75). Catalysed by tRNA dimethylallyltransferase: miaA (V1498_13795).
* 2-Oxoglutarate <=> Succinyl-CoA. 2 Reduced ferredoxin + Succinyl-CoA + CO2 + 2 H+ <=> 2 Oxidized ferredoxin + 2-Oxoglutarate + CoA (R01197, EC 1.2.7.11, 1.2.7.3). Catalysed by 2-oxoglutarate/2-oxoacid ferredoxin oxidoreductase subunit alpha: V1498_13940.
* 2-Oxoglutarate <=> Succinyl-CoA. 2-Oxoglutarate + CoA + NAD+ <=> Succinyl-CoA + CO2 + NADH + H+ (R08549, EC 1.2.1.105). Catalysed by 2-oxoglutarate dehydrogenase E1 component: sucA (V1498_08760); 2-oxoglutarate dehydrogenase E2 component (dihydrolipoamide succinyltransferase): odhB (V1498_08765).
* N-Acetyl-L-glutamate <=> N-Acetyl-L-glutamate 5-phosphate. ATP + N-Acetyl-L-glutamate <=> ADP + N-Acetyl-L-glutamate 5-phosphate (R02649, EC 2.7.2.8). Catalysed by acetylglutamate kinase: argB (V1498_16465).
* Uroporphyrinogen I <=> Coproporphyrinogen I. Uroporphyrinogen I <=> Coproporphyrinogen I + 4 CO2 (R04972, EC 4.1.1.37). Catalysed by uroporphyrinogen decarboxylase: hemE.
* Coproporphyrinogen III <=> Coproporphyrin III. Coproporphyrinogen III + 3 Oxygen <=> Coproporphyrin III + 3 Hydrogen peroxide (R04178, EC 1.3.3.15). Catalysed by protoporphyrinogen/coproporphyrinogen III oxidase: hemY.
* Heme <=> Heme O. Heme + H2O + trans,trans-Farnesyl diphosphate <=> Heme O + Diphosphate (R07411, EC 2.5.1.141). Catalysed by heme o synthase: cyoE (V1498_15035).
* 3-Phospho-D-glycerate <=> 3-Phospho-D-glyceroyl phosphate. ATP + 3-Phospho-D-glycerate <=> ADP + 3-Phospho-D-glyceroyl phosphate (R01512, EC 2.7.2.3). Catalysed by phosphoglycerate kinase: V1498_18885.
* 3-Phospho-D-glycerate <=> 3-Phosphonooxypyruvate. 3-Phospho-D-glycerate + NAD+ <=> 3-Phosphonooxypyruvate + NADH + H+ (R01513, EC 1.1.1.95). Catalysed by D-3-phosphoglycerate dehydrogenase / 2-oxoglutarate reductase: serA (V1498_07780).
* L-Serine <=> Pyruvate. L-Serine <=> Pyruvate + Ammonia (R00220, EC 4.3.1.19). Catalysed by threonine dehydratase: ilvA (V1498_08465).
* O-Phospho-L-serine <=> 3-Phosphonooxypyruvate. O-Phospho-L-serine + 2-Oxoglutarate <=> 3-Phosphonooxypyruvate + L-Glutamate (R04173, EC 2.6.1.52). Catalysed by phosphoserine aminotransferase: serC (V1498_16785).
* L-Homocysteine <=> L-Methionine. 5-Methyltetrahydrofolate + L-Homocysteine <=> Tetrahydrofolate + L-Methionine (R00946, EC 2.1.1.13). Catalysed by 5-methyltetrahydrofolate--homocysteine methyltransferase: metH (V1498_08730).
* 2-(2'-Methylthio)ethylmalic acid <=> 3-(2'-Methylthio)ethylmalic acid (R08620, EC 4.2.1.170). Catalysed by 3-isopropylmalate/(R)-2-methylmalate dehydratase large subunit: leuC.
* 2-Phospho-D-glycerate <=> Phosphoenolpyruvate. 2-Phospho-D-glycerate <=> Phosphoenolpyruvate + H2O (R00658, EC 4.2.1.11). Catalysed by enolase 1/2/3: eno (V1498_18870).
* 2-Phospho-D-glycerate <=> 3-Phospho-D-glycerate (R01518, EC 5.4.2.11, 5.4.2.12). Catalysed by 2,3-bisphosphoglycerate-dependent phosphoglycerate mutase: V1498_19190; 2,3-bisphosphoglycerate-independent phosphoglycerate mutase: gpmI (V1498_18875).
* Ammonia <=> L-Glutamine. L-Glutamine + H2O <=> L-Glutamate + Ammonia (R00256, EC 3.5.1.2). Catalysed by glutaminase: glsA (V1498_02345); phosphoribosylformylglycinamidine synthase subunit PurQ / glutaminase: purQ (V1498_02065).
* L-Proline <=> (S)-1-Pyrroline-5-carboxylate. L-Proline + NAD+ <=> (S)-1-Pyrroline-5-carboxylate + NADH + H+ (R01248, EC 1.5.1.2). Catalysed by pyrroline-5-carboxylate reductase: proC (V1498_07485), proC (V1498_18400).
* L-Proline <=> (S)-1-Pyrroline-5-carboxylate. L-Proline + NADP+ <=> (S)-1-Pyrroline-5-carboxylate + NADPH + H+ (R01251, EC 1.5.1.2). Catalysed by pyrroline-5-carboxylate reductase: proC.
* ATP + Glycerol <=> ADP + sn-Glycerol 3-phosphate (R00847, EC 2.7.1.30). Catalysed by glycerol kinase: glpK (V1498_09835), glpK (V1498_18740).
* ADP <=> ATP. ATP + NDP <=> ADP + Nucleoside triphosphate (R00331, EC 2.7.4.6). Catalysed by nucleoside-diphosphate kinase: ndk (V1498_07970), ndk (V1498_13865).
* N-Acetyl-L-glutamate 5-semialdehyde <=> N-Acetyl-L-glutamate 5-phosphate. N-Acetyl-L-glutamate 5-semialdehyde + Orthophosphate + NADP+ <=> N-Acetyl-L-glutamate 5-phosphate + NADPH + H+ (R03443, EC 1.2.1.38). Catalysed by N-acetyl-gamma-glutamyl-phosphate reductase: argC (V1498_16475).
* S-Adenosylmethioninamine + Putrescine <=> Spermidine. S-Adenosylmethioninamine + Putrescine <=> 5'-Methylthioadenosine + Spermidine (R01920, EC 2.5.1.16). Catalysed by spermidine synthase: speE (V1498_21280).
* D-Ribulose 5-phosphate <=> D-Xylulose 5-phosphate (R01529, EC 5.1.3.1). Catalysed by ribulose-phosphate 3-epimerase: rpe (V1498_14600).
* D-Fructose 6-phosphate <=> D-Fructose 1,6-bisphosphate. ATP + D-Fructose 6-phosphate <=> ADP + D-Fructose 1,6-bisphosphate (R00756, EC 2.7.1.11). Catalysed by 6-phosphofructokinase 1: pfkA (V1498_05135).
* D-Glyceraldehyde 3-phosphate <=> Glycerone phosphate (R01015, EC 5.3.1.1). Catalysed by triosephosphate isomerase (TIM): tpiA (V1498_18880).
* D-Glyceraldehyde 3-phosphate <=> 3-Phospho-D-glyceroyl phosphate. D-Glyceraldehyde 3-phosphate + Orthophosphate + NAD+ <=> 3-Phospho-D-glyceroyl phosphate + NADH + H+ (R01061, EC 1.2.1.12). Catalysed by glyceraldehyde 3-phosphate dehydrogenase (phosphorylating): gap (V1498_18890).
* D-Glyceraldehyde 3-phosphate + D-Fructose 6-phosphate <=> D-Erythrose 4-phosphate + D-Xylulose 5-phosphate. D-Fructose 6-phosphate + D-Glyceraldehyde 3-phosphate <=> D-Erythrose 4-phosphate + D-Xylulose 5-phosphate (R01067, EC 2.2.1.1). Catalysed by transketolase: tkt (V1498_13685).
* D-Glyceraldehyde 3-phosphate + Sedoheptulose 7-phosphate <=> D-Xylulose 5-phosphate + D-Ribose 5-phosphate. Sedoheptulose 7-phosphate + D-Glyceraldehyde 3-phosphate <=> D-Ribose 5-phosphate + D-Xylulose 5-phosphate (R01641, EC 2.2.1.1). Catalysed by transketolase: tkt.
* D-Ribose 5-phosphate <=> D-Ribulose 5-phosphate (R01056, EC 5.3.1.6). Catalysed by ribose 5-phosphate isomerase A: rpiA (V1498_10585); ribose 5-phosphate isomerase B: rpiB (V1498_21110).
* D-Glyceraldehyde 3-phosphate + Sedoheptulose 7-phosphate <=> D-Erythrose 4-phosphate + D-Fructose 6-phosphate. Sedoheptulose 7-phosphate + D-Glyceraldehyde 3-phosphate <=> D-Erythrose 4-phosphate + D-Fructose 6-phosphate (R08575, EC 2.2.1.2). Catalysed by transaldolase: fsa (V1498_21185).
* D-Fructose 6-phosphate <=> D-Fructose 1,6-bisphosphate. D-Fructose 1,6-bisphosphate + H2O <=> D-Fructose 6-phosphate + Orthophosphate (R00762, EC 3.1.3.11). Catalysed by fructose-1,6-bisphosphatase II: glpX (V1498_21175).
* 2-Oxoadipate <=> Glutaryl-CoA. 2-Oxoadipate + CoA + NAD+ <=> Glutaryl-CoA + CO2 + NADH + H+ (R01933, EC 1.2.1.-). Catalysed by 2-oxoglutarate dehydrogenase E2 component (dihydrolipoamide succinyltransferase): odhB.
* Indole <=> L-Tryptophan. L-Serine + Indole <=> L-Tryptophan + H2O (R00674, EC 4.2.1.20). Catalysed by tryptophan synthase alpha chain: trpA.
* S-Adenosyl-L-methionine <=> S-Adenosylmethioninamine. S-Adenosyl-L-methionine + H+ <=> S-Adenosylmethioninamine + CO2 (R00178, EC 4.1.1.50). Catalysed by S-adenosylmethionine decarboxylase: speD (V1498_05210), speD (V1498_10640).
* 2,3,4,5-Tetrahydrodipicolinate <=> N-Acetyl-L-2-amino-6-oxopimelate. 2,3,4,5-Tetrahydrodipicolinate + Acetyl-CoA + H2O <=> N-Acetyl-L-2-amino-6-oxopimelate + CoA (R04364, EC 2.3.1.89). Catalysed by tetrahydrodipicolinate N-acetyltransferase: dapD (V1498_15235).
* L-Arginine <=> Urea + L-Ornithine. L-Arginine + H2O <=> L-Ornithine + Urea (R00551, EC 3.5.3.1). Catalysed by arginase: rocF (V1498_00950).
* L-Arginine <=> L-Citrulline. L-Arginine + H2O <=> L-Citrulline + Ammonia (R00552, EC 3.5.3.6). Catalysed by arginine deiminase: arcA (V1498_09245).
* Agmatine <=> Putrescine. Agmatine + H2O <=> Putrescine + Urea (R01157, EC 3.5.3.11). Catalysed by agmatinase: speB (V1498_21275).
* Isocitrate <=> Oxalosuccinate. Isocitrate + NADP+ <=> Oxalosuccinate + NADPH + H+ (R01899, EC 1.1.1.42). Catalysed by isocitrate dehydrogenase: icd (V1498_05165).
* Oxalosuccinate <=> 2-Oxoglutarate. Oxalosuccinate <=> 2-Oxoglutarate + CO2 (R00268, EC 1.1.1.42). Catalysed by isocitrate dehydrogenase: icd.
* (S)-Malate <=> Fumarate. (S)-Malate <=> Fumarate + H2O (R01082, EC 4.2.1.2). Catalysed by fumarate hydratase, class I: V1498_03995; fumarate hydratase, class II: fumC (V1498_16905).
* alpha-D-Glucose 6-phosphate <=> beta-D-Glucose 6-phosphate (R02739, EC 5.3.1.9). Catalysed by glucose-6-phosphate isomerase: V1498_17845.
* beta-D-Glucose 6-phosphate <=> D-Glucono-1,5-lactone 6-phosphate. beta-D-Glucose 6-phosphate + NADP+ <=> D-Glucono-1,5-lactone 6-phosphate + NADPH + H+ (R02736, EC 1.1.1.363, 1.1.1.49). Catalysed by glucose-6-phosphate 1-dehydrogenase: zwf (V1498_07470).
* 6-Phospho-D-gluconate <=> D-Ribulose 5-phosphate. 6-Phospho-D-gluconate + NADP+ <=> D-Ribulose 5-phosphate + CO2 + NADPH + H+ (R01528, EC 1.1.1.44). Catalysed by 6-phosphogluconate dehydrogenase: gndA (V1498_07450), gnd (V1498_09795).
* 6-Phospho-D-gluconate <=> D-Ribulose 5-phosphate. 6-Phospho-D-gluconate + NAD+ <=> D-Ribulose 5-phosphate + CO2 + NADH + H+ (R10221, EC 1.1.1.343). Catalysed by 6-phosphogluconate dehydrogenase: gndA, gnd.
* beta-D-Glucose 6-phosphate <=> D-Glucono-1,5-lactone 6-phosphate. beta-D-Glucose 6-phosphate + NAD+ <=> D-Glucono-1,5-lactone 6-phosphate + NADH + H+ (R10907, EC 1.1.1.363). Catalysed by glucose-6-phosphate 1-dehydrogenase: zwf.
* alpha-D-Glucose 6-phosphate <=> beta-D-Fructose 6-phosphate (R02740, EC 5.3.1.9). Catalysed by glucose-6-phosphate isomerase: V1498_17845.
* alpha-D-Glucose 6-phosphate <=> D-Fructose 6-phosphate (R13199, EC 5.3.1.9). Catalysed by glucose-6-phosphate isomerase: V1498_17845.
* D-Glucose 6-phosphate <=> D-Glucose. ATP + D-Glucose <=> ADP + D-Glucose 6-phosphate (R00299, EC 2.7.1.2). Catalysed by glucokinase: V1498_06605.
* D-Gluconic acid <=> 6-Phospho-D-gluconate. ATP + D-Gluconic acid <=> ADP + 6-Phospho-D-gluconate (R01737, EC 2.7.1.12). Catalysed by gluconokinase: gntK (V1498_21695).
* D-Glucose 6-phosphate <=> D-Fructose 6-phosphate (R00771, EC 5.3.1.9). Catalysed by glucose-6-phosphate isomerase: V1498_17845.
* Starch <=> D-Glucose 1-phosphate. Starch + Orthophosphate <=> Amylose + D-Glucose 1-phosphate (R02111, EC 2.4.1.1). Catalysed by pullulanase: pulA (V1498_04740), pulA (V1498_16915).
* L-Homoserine <=> O-Succinyl-L-homoserine. Succinyl-CoA + L-Homoserine <=> CoA + O-Succinyl-L-homoserine (R01777, EC 2.3.1.46). Catalysed by homoserine O-succinyltransferase/O-acetyltransferase: metA (V1498_08380).
* O-Succinyl-L-homoserine <=> Succinate + L-Cystathionine. O-Succinyl-L-homoserine + L-Cysteine <=> L-Cystathionine + Succinate (R03260, EC 2.5.1.48). Catalysed by cystathionine gamma-synthase: V1498_08710.
* Succinate <=> Succinyl-CoA. ATP + Succinate + CoA <=> ADP + Orthophosphate + Succinyl-CoA (R00405, EC 6.2.1.5). Catalysed by succinyl-CoA synthetase alpha subunit: sucD (V1498_14410); succinyl-CoA synthetase beta subunit: sucC (V1498_14415).
* Succinate <=> Fumarate. Quinone + Succinate <=> Hydroquinone + Fumarate (R02164, EC 1.3.5.1). Catalysed by succinate dehydrogenase flavoprotein subunit: sdhA (V1498_05405); succinate dehydrogenase iron-sulfur subunit: sdhB (V1498_05410).
* L-Threonine <=> 2-Oxobutanoate. L-Threonine <=> 2-Oxobutanoate + Ammonia (R00996, EC 4.3.1.19). Catalysed by threonine dehydratase: ilvA.
* Fe-coproporphyrin III <=> Coproporphyrin III. Fe-coproporphyrin III + 2 H+ <=> Coproporphyrin III + Fe2+ (R11329, EC 4.99.1.9). Catalysed by protoporphyrin/coproporphyrin ferrochelatase: hemH.
* Aminofructose 6-phosphate <=> Iminoerythrose 4-phosphate. Aminofructose 6-phosphate + D-Ribose 5-phosphate <=> Iminoerythrose 4-phosphate + Sedoheptulose 7-phosphate (R06590, EC 2.2.1.1). Catalysed by transketolase: tkt.
* IMP <=> 1-(5'-Phosphoribosyl)-5-formamido-4-imidazolecarboxamide. IMP + H2O <=> 1-(5'-Phosphoribosyl)-5-formamido-4-imidazolecarboxamide (R01127, EC 3.5.4.10). Catalysed by phosphoribosylaminoimidazolecarboxamide formyltransferase / IMP cyclohydrolase: purH (V1498_02090).
* Xanthosine 5'-phosphate <=> Xanthine. Xanthosine 5'-phosphate + Diphosphate <=> Xanthine + 5-Phospho-alpha-D-ribose 1-diphosphate (R02142, EC 2.4.2.8). Catalysed by hypoxanthine phosphoribosyltransferase: hpt (V1498_00380).
* Xanthosine <=> Xanthine. Xanthosine + Orthophosphate <=> Xanthine + alpha-D-Ribose 1-phosphate (R02297, EC 2.4.2.1). Catalysed by purine-nucleoside phosphorylase: deoD (V1498_08585).
* Sulfate <=> Adenylyl sulfate. ATP + Sulfate <=> Diphosphate + Adenylyl sulfate (R00529, EC 2.7.7.4). Catalysed by sulfate adenylyltransferase: sat (V1498_04095).
* L-Asparagine <=> L-Aspartate. ATP + L-Aspartate + L-Glutamine + H2O <=> AMP + Diphosphate + L-Asparagine + L-Glutamate (R00578, EC 6.3.5.4). Catalysed by asparagine synthase (glutamine-hydrolysing): asnB (V1498_04580), asnB (V1498_16565).
* 5-Phosphoribosylamine <=> 5-Phospho-alpha-D-ribose 1-diphosphate. 5-Phosphoribosylamine + Diphosphate + L-Glutamate <=> L-Glutamine + 5-Phospho-alpha-D-ribose 1-diphosphate + H2O (R01072, EC 2.4.2.14). Catalysed by amidophosphoribosyltransferase: purF (V1498_02075).
* Butanoyl-CoA <=> Crotonoyl-CoA. Butanoyl-CoA + FAD <=> FADH2 + Crotonoyl-CoA (R01175, EC 1.3.8.7). Catalysed by acyl-CoA dehydrogenase: V1498_18605.
* beta-D-Glucose <=> beta-D-Glucose 6-phosphate. ATP + beta-D-Glucose <=> ADP + beta-D-Glucose 6-phosphate (R01600, EC 2.7.1.2). Catalysed by glucokinase: V1498_06605.
* Apo-[acyl-carrier protein] <=> Acyl-carrier protein. CoA + Apo-[acyl-carrier protein] <=> Adenosine 3',5'-bisphosphate + Acyl-carrier protein (R01625, EC 2.7.8.7). Catalysed by holo-[acyl-carrier protein] synthase: acpS (V1498_01350).
* alpha-D-Glucose <=> alpha-D-Glucose 6-phosphate. ATP + alpha-D-Glucose <=> ADP + alpha-D-Glucose 6-phosphate (R01786, EC 2.7.1.2). Catalysed by glucokinase: V1498_06605.
* Prunasin <=> Mandelonitrile. Prunasin + H2O <=> Mandelonitrile + D-Glucose (R02558, EC 3.2.1.21). Catalysed by beta-glucosidase: V1498_12020.
* N6-Acetyl-LL-2,6-diaminoheptanedioate <=> LL-2,6-Diaminoheptanedioate. N6-Acetyl-LL-2,6-diaminoheptanedioate + H2O <=> Acetate + LL-2,6-Diaminoheptanedioate (R02733, EC 3.5.1.47). Catalysed by N-acetyldiaminopimelate deacetylase: V1498_15230.
* Prunasin <=> Amygdalin. Prunasin + D-Glucose <=> Amygdalin + H2O (R02985, EC 3.2.1.21). Catalysed by beta-glucosidase: V1498_12020.
* (S)-3-Hydroxybutanoyl-CoA <=> Crotonoyl-CoA. (S)-3-Hydroxybutanoyl-CoA <=> Crotonoyl-CoA + H2O (R03026, EC 4.2.1.150). Catalysed by short-chain-enoyl-CoA hydratase: V1498_01835.
* (S)-2-Methylbutanoyl-CoA <=> 2-Methylbut-2-enoyl-CoA. (S)-2-Methylbutanoyl-CoA + Acceptor <=> 2-Methylbut-2-enoyl-CoA + Reduced acceptor (R03172, EC 1.3.8.7). Catalysed by acyl-CoA dehydrogenase: V1498_18605.
* 5-Phosphoribosylamine <=> 5'-Phosphoribosylglycinamide. ATP + 5-Phosphoribosylamine + Glycine <=> ADP + Orthophosphate + 5'-Phosphoribosylglycinamide (R04144, EC 6.3.4.13). Catalysed by phosphoribosylamine---glycine ligase: purD (V1498_02095).
* 5'-Phosphoribosylglycinamide <=> 5'-Phosphoribosyl-N-formylglycinamide. 10-Formyltetrahydrofolate + 5'-Phosphoribosylglycinamide <=> Tetrahydrofolate + 5'-Phosphoribosyl-N-formylglycinamide (R04325, EC 2.1.2.2). Catalysed by phosphoribosylglycinamide formyltransferase 1: purN (V1498_02085).
* 5'-Phosphoribosyl-N-formylglycinamide <=> 2-(Formamido)-N1-(5'-phosphoribosyl)acetamidine. ATP + 5'-Phosphoribosyl-N-formylglycinamide + L-Glutamine + H2O <=> ADP + Orthophosphate + 2-(Formamido)-N1-(5'-phosphoribosyl)acetamidine + L-Glutamate (R04463, EC 6.3.5.3). Catalysed by phosphoribosylformylglycinamidine synthase subunit PurS: purS (V1498_02060); phosphoribosylformylglycinamidine synthase subunit PurQ / glutaminase: purQ; phosphoribosylformylglycinamidine synthase subunit PurL: purL (V1498_02070).
* 2-(Formamido)-N1-(5'-phosphoribosyl)acetamidine <=> Aminoimidazole ribotide. ATP + 2-(Formamido)-N1-(5'-phosphoribosyl)acetamidine <=> ADP + Orthophosphate + Aminoimidazole ribotide (R04208, EC 6.3.3.1). Catalysed by phosphoribosylformylglycinamidine cyclo-ligase: purM (V1498_02080).
* Aminoimidazole ribotide <=> 5-Carboxyamino-1-(5-phospho-D-ribosyl)imidazole. ATP + Aminoimidazole ribotide + HCO3- <=> ADP + Orthophosphate + 5-Carboxyamino-1-(5-phospho-D-ribosyl)imidazole (R07404, EC 6.3.4.18). Catalysed by 5-(carboxyamino)imidazole ribonucleotide synthase: purK (V1498_02045).
* 1-(5-Phospho-D-ribosyl)-5-amino-4-imidazolecarboxylate <=> 1-(5'-Phosphoribosyl)-5-amino-4-(N-succinocarboxamide)-imidazole. ATP + 1-(5-Phospho-D-ribosyl)-5-amino-4-imidazolecarboxylate + L-Aspartate <=> ADP + Orthophosphate + 1-(5'-Phosphoribosyl)-5-amino-4-(N-succinocarboxamide)-imidazole (R04591, EC 6.3.2.6). Catalysed by phosphoribosylaminoimidazole-succinocarboxamide synthase: purC (V1498_02055).
* 1-(5'-Phosphoribosyl)-5-amino-4-(N-succinocarboxamide)-imidazole <=> 1-(5'-Phosphoribosyl)-5-amino-4-imidazolecarboxamide. 1-(5'-Phosphoribosyl)-5-amino-4-(N-succinocarboxamide)-imidazole <=> Fumarate + 1-(5'-Phosphoribosyl)-5-amino-4-imidazolecarboxamide (R04559, EC 4.3.2.2). Catalysed by adenylosuccinate lyase: purB (V1498_02050).
* 1-(5'-Phosphoribosyl)-5-amino-4-imidazolecarboxamide <=> 1-(5'-Phosphoribosyl)-5-formamido-4-imidazolecarboxamide. 10-Formyltetrahydrofolate + 1-(5'-Phosphoribosyl)-5-amino-4-imidazolecarboxamide <=> Tetrahydrofolate + 1-(5'-Phosphoribosyl)-5-formamido-4-imidazolecarboxamide (R04560, EC 2.1.2.3). Catalysed by phosphoribosylaminoimidazolecarboxamide formyltransferase / IMP cyclohydrolase: purH.
* UDP-glucose <=> D-Glucose 1-phosphate. UTP + D-Glucose 1-phosphate <=> Diphosphate + UDP-glucose (R00289, EC 2.7.7.9). Catalysed by UTP--glucose-1-phosphate uridylyltransferase: galU (V1498_10455), galU (V1498_15585), galU (V1498_20635).
* D-Fructose <=> D-Fructose 6-phosphate. ATP + D-Fructose <=> ADP + D-Fructose 6-phosphate (R00760, EC 2.7.1.4). Catalysed by fructokinase: V1498_11525.
* (S)-3-Methyl-2-oxopentanoic acid + Enzyme N6-(lipoyl)lysine <=> [Dihydrolipoyllysine-residue (2-methylpropanoyl)transferase] S-(2-methylbutanoyl)dihydrolipoyllysine + CO2 (R04225, EC 1.2.4.4). Catalysed by 2-oxoisovalerate dehydrogenase E1 component subunit alpha: V1498_07280.
* Sinigrin-6-phosphate + H2O <=> Allyl isothiocyanate + Sulfate + D-Glucose 6-phosphate (R13792, EC 3.2.1.86). Catalysed by 6-phospho-beta-glucosidase: V1498_11515.

[Other genes on the map]
* plsX (V1498_14540): phosphate acyltransferase [K03621; EC 2.3.1.274]

[Modules complete in this genome]
* Valine/isoleucine biosynthesis, pyruvate => valine / 2-oxobutanoate => isoleucine (M00019)
* Cysteine biosynthesis, serine => cysteine (M00021)
* Shikimate pathway, phosphoenolpyruvate + erythrose-4P => chorismate (M00022)
* Tryptophan biosynthesis, chorismate => tryptophan (M00023)
* Histidine biosynthesis, PRPP => histidine (M00026)
* Menaquinone biosynthesis, chorismate (+ polyprenyl-PP) => menaquinol (M00116)
* Pantothenate biosynthesis, valine/L-aspartate => pantothenate (M00119)
* C5 isoprenoid biosynthesis, non-mevalonate pathway (M00096)
* Leucine biosynthesis, 2-oxoisovalerate => 2-oxoisocaproate (M00432)
